Opt224308_1_SEED_model (taylor-oconnell/gapfilling_metabolic_networks): Pantothenate and CoA biosynthesis
Organism: Bacillus subtilis subsp. subtilis str. 168
12 reactions and 12 genes.
The model file names no subsystems; reactions are grouped by the subsystem or pathway that their identifiers have in BiGG, VMH, KEGG or MetaCyc, so a group may be only a fragment of its pathway.

1. (R)-Pantoate:NADP+ 2-oxidoreductase (rxn01790_c0), EC 1.1.1.169
   NADP + Pantoate <-> H+ + 2-Dehydropantoate + NADPH  (cytosol)
   Genes: 0000000.0.peg.1446 or 0000000.0.peg.1513 or 0000000.0.peg.2832

2. 5,10-Methylenetetrahydrofolate:3-methyl-2-oxobutanoate (rxn00912_c0), EC 2.1.2.11
   3-Methyl-2-oxobutanoate + H2O + 5-10-Methylenetetrahydrofolate <-> 2-Dehydropantoate + Tetrahydrofolate  (cytosol)
   Genes: 0000000.0.peg.2247

3. ATP:pantothenate 4'-phosphotransferase (rxn12510_c0), EC 2.7.1.33
   ATP + PAN <-> 4-phosphopantothenate + ADP  (cytosol)
   Genes: 0000000.0.peg.2381 or 0000000.0.peg.70

4. (R)-4'-Phosphopantothenate:L-cysteine ligase (rxn12512_c0), EC 6.3.2.5
   ATP + L-Cysteine + 4-phosphopantothenate -> AMP + PPi + (R)-4'-Phosphopantothenoyl-L-cysteine  (cytosol)
   Genes: 0000000.0.peg.1572

5. N-[(R)-4'-Phosphopantothenoyl]-L-cysteine carboxy-lyase (rxn02341_c0), EC 4.1.1.36
   H+ + (R)-4'-Phosphopantothenoyl-L-cysteine -> CO2 + Phosphopantetheine  (cytosol)
   Genes: 0000000.0.peg.1572

6. [Acyl-carrier-protein] 4'-pantetheine-phosphohydrolase (rxn06022_c0), EC 3.1.4.14
   ACP + H2O <-> apo-ACP + Phosphopantetheine  (cytosol)
   Genes: 0000000.0.peg.0

7. ATP:pantetheine-4'-phosphate adenylyltransferase (rxn02175_c0), EC 2.7.7.3
   ATP + Phosphopantetheine <-> Dephospho-CoA + PPi  (cytosol)
   Genes: 0000000.0.peg.1504

8. ATP:dephospho-CoA 3'-phosphotransferase (rxn00100_c0), EC 2.7.1.24
   Dephospho-CoA + ATP -> CoA + ADP  (cytosol)
   Genes: 0000000.0.peg.2909

9. CoA:apo-[acyl-carrier-protein] pantetheinephosphotransferase (rxn06023_c0), EC 2.7.8.7
   apo-ACP + CoA <-> ACP + Adenosine 3-5-bisphosphate  (cytosol)
   Genes: 0000000.0.peg.462

10. phosphopantothenate-cysteine ligase (rxn09177_c0), EC 6.3.2.5
   L-Cysteine + 4-phosphopantothenate + CTP -> PPi + (R)-4'-Phosphopantothenoyl-L-cysteine + CMP  (cytosol)
   Genes: 0000000.0.peg.1572

11. 2,3-Dihydroxy-3-methylbutanoate:NADP+ oxidoreductase (isomerizing) (rxn02186_c0), EC 1.1.1.86
   H+ + ALCTT + NADPH <-> NADP + 2,3-Dihydroxy-isovalerate  (cytosol)
   Genes: 0000000.0.peg.2832

12. 2,3-Dihydroxy-3-methylbutanoate hydro-lyase (rxn00898_c0), EC 4.2.1.9
   2,3-Dihydroxy-isovalerate -> 3-Methyl-2-oxobutanoate + H2O  (cytosol)
   Genes: 0000000.0.peg.2193